Nitrogen metabolism - Agarivorans sp. QJM3NY_29
KEGG pathway agaq00910
Organism: Agarivorans sp. QJM3NY_29 (Prokaryotes > Bacteria > other Gammaproteobacteria > Agarivorans)
Projected from a reference pathway through KEGG orthologs, so not all of it need apply to this organism.
Only part of this genome's gene assignments is listed here.
Class: Metabolism > Energy metabolism

The biological process of the nitrogen cycle is a complex interplay among different microorganisms catalyzing different reactions, where nitrogen is found in various oxidation states ranging from +5 in nitrate to -3 in ammonia. The core nitrogen cycle involves four reduction pathways and two oxidation pathways. Nitrogen fixation is the process of reducing atmospheric molecular nitrogen to ammonia, a biologically useful reduced form incorporated into amino acids and other vital compounds. The ability of fixing atmospheric nitrogen by the nitrogenase enzyme complex is present in restricted prokaryotes (diazotrophs). The other reduction pathways are assimilatory nitrate reduction and dissimilatory nitrate reduction both for conversion to ammonia, and denitrification. Denitrification is a respiration in which nitrate or nitrite is reduced as a terminal electron acceptor under low oxygen or anoxic conditions, producing gaseous nitrogen compounds (N2, NO and N2O) to the atmosphere. The two oxidation pathways are nitrification and anaerobic ammonium oxidation (anammox). Nitrification is the oxidation of ammonia (NH3) with oxygen into nitrite followed by the oxidation of nitrite into nitrate. The first step is performed by ammonia-oxidizing microorganisms (e.g., Nitrosomonas and Nitrosococcus) and the second step by nitrite-oxidizing microorganisms (e.g., Nitrobacter). Anammox is a biochemical process of oxidizing ammonium (NH4+) into dinitrogen gas (N2) using nitrite as an electron acceptor. It occurs in the anammoxosome, a membrane bound compartment inside the cytoplasm, of anammox bacteria (e.g., Planctomycetes).

## Reactions
* Nitrogen => Ammonia. 16 ATP + Nitrogen + 8 Reduced ferredoxin + 8 H+ + 16 H2O <=> 16 Orthophosphate + 16 ADP + 8 Oxidized ferredoxin + 2 Ammonia + Hydrogen (R05185, EC 1.18.6.1). Catalysed by nitrogenase iron protein NifH: nifH (ACRRS0_20105).
* Ammonia => L-Glutamine. ATP + L-Glutamate + Ammonia <=> ADP + Orthophosphate + L-Glutamine (R00253, EC 6.3.1.2). Catalysed by glutamine synthetase: glnA (ACRRS0_05995).
* Formamide => Ammonia + Formate. Formamide + H2O <=> Formate + Ammonia (R00524, EC 3.5.1.49). Catalysed by formamidase: fmdA (ACRRS0_07400).
